Generated by homology with MetaCyc database (JunGeng/Microbiota-D3): methylaspartate cycle
Organism: Bacteroides uniformis ATCC 8492
7 reactions and 10 genes.

1. fumarase;fumarate hydratase;fumarase C;fumarase A;fumarase B (FUMHYDR-RXN), EC 4.2.1.2
   (S)-malate ⇌ fumarate + H2O  (system)
   Genes: QWU49_RS07525

2. propionyl-CoA carboxylase;propionyl CoA carboxylase (PROPIONYL-COA-CARBOXY-RXN), EC 6.4.1.3
   ATP + hydrogencarbonate + propanoyl-CoA ⇌ ADP + (S)-methylmalonyl-CoA + H+ + phosphate  (system)
   Genes: QWU49_RS11050 or QWU49_RS13675

3. methylmalonyl-CoA epimerase;DL-methylmalonyl-CoA racemase;methylmalonyl CoA epimerase (METHYLMALONYL-COA-EPIM-RXN), EC 5.1.99.1
   (R)-methylmalonyl-CoA ⇌ (S)-methylmalonyl-CoA  (system)
   Genes: mce

4. methylmalonyl-CoA mutase (METHYLMALONYL-COA-MUT-RXN), EC 5.4.99.2
   (R)-methylmalonyl-CoA ⇌ succinyl-CoA  (system)
   Genes: mutA or scpA

5. malate dehydrogenase;malate dehydrogenase (NAD-linked);malate dehydrogenase (NAD) (MALATE-DEH-RXN), EC 1.1.1.37
   (S)-malate + NAD+ ⇌ NADH + oxaloacetate + H+  (system)
   Genes: QWU49_RS02225 or mdh

6. citrate synthase (CITSYN-RXN), EC 2.3.3.16, 2.3.3.1
   acetyl-CoA + oxaloacetate + H2O → citrate + CoA + H+  (system)
   Genes: QWU49_RS18900

7. citrate hydro-lyase;citrate dehydratase;citrate hydro-lyase (cis-aconitate-forming);aconitase;aconitate hydratase;Cytoplasmic aconitate hydratase (ACONITATEDEHYDR-RXN)
   citrate ⇌ cis-aconitate + H2O  (system)
   Genes: QWU49_RS18910

Genes: QWU49_RS07525, QWU49_RS18900, QWU49_RS18910, QWU49_RS11050, QWU49_RS13675, mutA, scpA, mce, QWU49_RS02225, mdh